D-Amino acid metabolism - Francisella tularensis subsp. holarctica LVS
KEGG pathway ftl00470
Organism: Francisella tularensis subsp. holarctica LVS (Prokaryotes > Bacteria > other Gammaproteobacteria > Francisella)
Projected from a reference pathway through KEGG orthologs, so not all of it need apply to this organism.
Class: Metabolism > Metabolism of other amino acids

Reactions
- L-Alanine <=> D-Alanine (R00401, EC 5.1.1.1). Catalysed by alanine racemase: FTL_1338.
- D-Alanine => D-Alanyl-D-alanine. ATP + 2 D-Alanine <=> ADP + Orthophosphate + D-Alanyl-D-alanine (R01150, EC 6.3.2.4). Catalysed by D-alanine-D-alanine ligase: FTL_1910.
- D-Glutamine => D-Glutamate. D-Glutamine + H2O <=> D-Glutamate + Ammonia (R01579, EC 3.5.1.2). Catalysed by glutaminase: FTL_1900.
- D-Glutamate => UDP-N-acetylmuramoyl-L-alanyl-D-glutamate. ATP + UDP-N-acetylmuramoyl-L-alanine + D-Glutamate <=> ADP + Orthophosphate + UDP-N-acetylmuramoyl-L-alanyl-D-glutamate (R02783, EC 6.3.2.9). Catalysed by UDP-N-acetylmuramoylalanine--D-glutamate ligase: FTL_1614.
- L-Glutamate <=> D-Glutamate (R00260, EC 5.1.1.3). Catalysed by glutamate racemase: FTL_0747.
- meso-2,6-Diaminoheptanedioate => L-Lysine. meso-2,6-Diaminoheptanedioate <=> L-Lysine + CO2 (R00451, EC 4.1.1.20). Catalysed by diaminopimelate decarboxylase: FTL_1834, FTL_0272.
